model (SysBioChalmers/EnzymeConstrained_humanModels): Keratan sulfate degradation
Organism: Homo sapiens
76 reactions and 13 genes.

1. HMR_7373, EC 3.2.1.51
   H2O + keratan sulfate I → 6-deoxy-L-galactose + keratan sulfate I, degradation product 1  (extracellular)
   Genes: FUCA2 or FUCA1

2. HMR_7375, EC 3.2.1.51
   H2O + keratan sulfate I → 6-deoxy-L-galactose + keratan sulfate I, degradation product 1  (lysosome)
   Genes: FUCA2 or FUCA1

3. HMR_7376, EC 3.5.1.26
   H2O + keratan sulfate I, degradation product 1 → [protein]-L-asparagine + keratan sulfate I, degradation product 2  (lysosome)
   Genes: AGA

4. HMR_7377, EC 3.2.1.96
   H2O + keratan sulfate I, degradation product 2 → keratan sulfate I, degradation product 3 + N-acetylglucosamine  (lysosome)
   Genes: ENGASE

5. HMR_7378, EC 3.1.6.4, 3.2.1.18, 3.2.1.23, 3.4.16.5
   H2O + keratan sulfate I, degradation product 3 → keratan sulfate I, degradation product 4 + N-acetylneuraminate  (lysosome)
   Genes: CTSA or GALNS or GLB1 or NEU1

6. HMR_7379, EC 3.1.6.4, 3.2.1.18, 3.2.1.23, 3.4.16.5
   H2O + keratan sulfate I, degradation product 4 → H+ + keratan sulfate I, degradation product 5 + sulfate  (lysosome)
   Genes: CTSA or GALNS or GLB1 or NEU1

7. HMR_7380, EC 3.1.6.4, 3.2.1.18, 3.2.1.23, 3.4.16.5
   2 H2O + keratan sulfate I, degradation product 5 → 2 galactose + keratan sulfate I, degradation product 6  (lysosome)
   Genes: CTSA or GALNS or GLB1 or NEU1

8. HMR_7381, EC 3.1.6.14
   H2O + keratan sulfate I, degradation product 6 → H+ + keratan sulfate I, degradation product 7 + sulfate  (lysosome)
   Genes: GNS

9. HMR_7383, EC 3.2.1.52
   2 H2O + keratan sulfate I, degradation product 7 → keratan sulfate I, degradation product 8 + 2 N-acetylglucosamine  (lysosome)
   Genes: HEXB or HEXD or HEXA

10. HMR_7384, EC 3.1.6.4, 3.2.1.18, 3.2.1.23, 3.4.16.5
   H2O + keratan sulfate I, degradation product 8 → galactose + keratan sulfate I, degradation product 9  (lysosome)
   Genes: CTSA or GALNS or GLB1 or NEU1

11. HMR_7385, EC 3.1.6.14
   H2O + keratan sulfate I, degradation product 9 → H+ + keratan sulfate I, degradation product 10 + sulfate  (lysosome)
   Genes: GNS

12. HMR_7386, EC 3.2.1.52
   H2O + keratan sulfate I, degradation product 10 → keratan sulfate I, degradation product 11 + N-acetylglucosamine  (lysosome)
   Genes: HEXB or HEXD or HEXA

13. HMR_7388, EC 3.1.6.4, 3.2.1.18, 3.2.1.23, 3.4.16.5
   H2O + keratan sulfate I, degradation product 11 → galactose + keratan sulfate I, degradation product 12  (lysosome)
   Genes: CTSA or GALNS or GLB1 or NEU1

14. HMR_7389, EC 3.1.6.14
   H2O + keratan sulfate I, degradation product 12 → H+ + keratan sulfate I, degradation product 13 + sulfate  (lysosome)
   Genes: GNS

15. HMR_7390, EC 3.2.1.52
   H2O + keratan sulfate I, degradation product 13 → keratan sulfate I, degradation product 14 + N-acetylglucosamine  (lysosome)
   Genes: HEXB or HEXD or HEXA

16. HMR_7392, EC 3.1.6.4, 3.2.1.18, 3.2.1.23, 3.4.16.5
   H2O + keratan sulfate I, degradation product 14 → galactose + keratan sulfate I, degradation product 15  (lysosome)
   Genes: CTSA or GALNS or GLB1 or NEU1

17. HMR_7393, EC 3.1.6.14
   H2O + keratan sulfate I, degradation product 15 → H+ + keratan sulfate I, degradation product 16 + sulfate  (lysosome)
   Genes: GNS

18. HMR_7394, EC 3.2.1.52
   H2O + keratan sulfate I, degradation product 16 → keratan sulfate I, degradation product 17 + N-acetylglucosamine  (lysosome)
   Genes: HEXB or HEXD or HEXA

19. HMR_7396, EC 3.1.6.4, 3.2.1.18, 3.2.1.23, 3.4.16.5
   H2O + keratan sulfate I, degradation product 17 → galactose + keratan sulfate I, degradation product 18  (lysosome)
   Genes: CTSA or GALNS or GLB1 or NEU1

20. HMR_7397, EC 3.1.6.14
   H2O + keratan sulfate I, degradation product 18 → H+ + keratan sulfate I, degradation product 19 + sulfate  (lysosome)
   Genes: GNS

21. HMR_7399, EC 3.2.1.52
   H2O + keratan sulfate I, degradation product 19 → keratan sulfate I, degradation product 20 + N-acetylglucosamine  (lysosome)
   Genes: HEXB or HEXD or HEXA

22. HMR_7400, EC 3.1.6.4, 3.2.1.18, 3.2.1.23, 3.4.16.5
   H2O + keratan sulfate I, degradation product 20 → galactose + keratan sulfate I, degradation product 21  (lysosome)
   Genes: CTSA or GALNS or GLB1 or NEU1

23. HMR_7401, EC 3.1.6.14
   H2O + keratan sulfate I, degradation product 21 → H+ + keratan sulfate I, degradation product 22 + sulfate  (lysosome)
   Genes: GNS

24. HMR_7402, EC 3.2.1.52
   H2O + keratan sulfate I, degradation product 22 → keratan sulfate I, degradation product 23 + N-acetylglucosamine  (lysosome)
   Genes: HEXB or HEXD or HEXA

25. HMR_7404, EC 3.1.6.4, 3.2.1.18, 3.2.1.23, 3.4.16.5
   H2O + keratan sulfate I, degradation product 23 → galactose + keratan sulfate I, degradation product 24  (lysosome)
   Genes: CTSA or GALNS or GLB1 or NEU1

26. HMR_7405, EC 3.1.6.14
   H2O + keratan sulfate I, degradation product 24 → H+ + keratan sulfate I, degradation product 25 + sulfate  (lysosome)
   Genes: GNS

27. HMR_7406, EC 3.2.1.52
   H2O + keratan sulfate I, degradation product 25 → keratan sulfate I, degradation product 26 + N-acetylglucosamine  (lysosome)
   Genes: HEXB or HEXD or HEXA

28. HMR_7408, EC 3.1.6.4, 3.2.1.18, 3.2.1.23, 3.4.16.5
   H2O + keratan sulfate I, degradation product 26 → galactose + keratan sulfate I, degradation product 27  (lysosome)
   Genes: CTSA or GALNS or GLB1 or NEU1

29. HMR_7409, EC 3.1.6.14
   H2O + keratan sulfate I, degradation product 27 → H+ + keratan sulfate I, degradation product 28 + sulfate  (lysosome)
   Genes: GNS

30. HMR_7410, EC 3.2.1.52
   H2O + keratan sulfate I, degradation product 28 → keratan sulfate I, degradation product 29 + N-acetylglucosamine  (lysosome)
   Genes: HEXB or HEXD or HEXA

31. HMR_7412, EC 3.1.6.4, 3.2.1.18, 3.2.1.23, 3.4.16.5
   H2O + keratan sulfate I, degradation product 29 → galactose + keratan sulfate I, degradation product 30  (lysosome)
   Genes: CTSA or GALNS or GLB1 or NEU1

32. HMR_7413, EC 3.1.6.14
   H2O + keratan sulfate I, degradation product 30 → H+ + keratan sulfate I, degradation product 31 + sulfate  (lysosome)
   Genes: GNS

33. HMR_7414, EC 3.2.1.52
   H2O + keratan sulfate I, degradation product 31 → keratan sulfate I, degradation product 32 + N-acetylglucosamine  (lysosome)
   Genes: HEXB or HEXD or HEXA

34. HMR_7416, EC 3.1.6.4, 3.2.1.18, 3.2.1.23, 3.4.16.5
   H2O + keratan sulfate I, degradation product 32 → galactose + keratan sulfate I, degradation product 33  (lysosome)
   Genes: CTSA or GALNS or GLB1 or NEU1

35. HMR_7417, EC 3.1.6.14
   H2O + keratan sulfate I, degradation product 33 → H+ + keratan sulfate I, degradation product 34 + sulfate  (lysosome)
   Genes: GNS

36. HMR_7419, EC 3.2.1.52
   H2O + keratan sulfate I, degradation product 34 → keratan sulfate I, degradation product 35 + N-acetylglucosamine  (lysosome)
   Genes: HEXB or HEXD or HEXA

37. HMR_7420, EC 3.1.6.4, 3.2.1.18, 3.2.1.23, 3.4.16.5
   H2O + keratan sulfate I, degradation product 35 → galactose + keratan sulfate I, degradation product 36  (lysosome)
   Genes: CTSA or GALNS or GLB1 or NEU1

38. HMR_7421, EC 3.1.6.14
   H2O + keratan sulfate I, degradation product 36 → H+ + keratan sulfate I, degradation product 37 + sulfate  (lysosome)
   Genes: GNS

39. HMR_7422, EC 3.2.1.52
   H2O + keratan sulfate I, degradation product 37 → keratan sulfate I, degradation product 38 + N-acetylglucosamine  (lysosome)
   Genes: HEXB or HEXD or HEXA

40. HMR_7424, EC 3.1.6.4, 3.2.1.18, 3.2.1.23, 3.4.16.5
   H2O + keratan sulfate I, degradation product 38 → galactose + keratan sulfate I, degradation product 39  (lysosome)
   Genes: CTSA or GALNS or GLB1 or NEU1

41. HMR_7425, EC 3.2.1.52
   H2O + keratan sulfate I, degradation product 39 → keratan sulfate I, degradation product 40 + N-acetylglucosamine  (lysosome)
   Genes: HEXB or HEXD or HEXA

42. HMR_7426, EC 3.1.6.4, 3.2.1.18, 3.2.1.23, 3.4.16.5
   H2O + keratan sulfate I, degradation product 40 → galactose + keratan sulfate I, degradation product 41  (lysosome)
   Genes: CTSA or GALNS or GLB1 or NEU1

43. HMR_7427, EC 3.2.1.52
   H2O + keratan sulfate I, degradation product 41 → (alpha-D-mannosyl)2-beta-D-mannosyl-N-acetylglucosamine + N-acetylglucosamine  (lysosome)
   Genes: HEXB or HEXD or HEXA

44. HMR_7423, EC 3.2.1.52
   2 H2O + keratan sulfate I, degradation product 36 → H+ + keratan sulfate I, degradation product 38 + N-acetylglucosamine + sulfate  (lysosome)
   Genes: HEXB or HEXD or HEXA

45. HMR_7418, EC 3.2.1.52
   2 H2O + keratan sulfate I, degradation product 33 → H+ + keratan sulfate I, degradation product 35 + N-acetylglucosamine + sulfate  (lysosome)
   Genes: HEXB or HEXD or HEXA

46. HMR_7415, EC 3.2.1.52
   2 H2O + keratan sulfate I, degradation product 30 → H+ + keratan sulfate I, degradation product 32 + N-acetylglucosamine + sulfate  (lysosome)
   Genes: HEXB or HEXD or HEXA

47. HMR_7411, EC 3.2.1.52
   2 H2O + keratan sulfate I, degradation product 27 → H+ + keratan sulfate I, degradation product 29 + N-acetylglucosamine + sulfate  (lysosome)
   Genes: HEXB or HEXD or HEXA

48. HMR_7407, EC 3.2.1.52
   2 H2O + keratan sulfate I, degradation product 24 → H+ + keratan sulfate I, degradation product 26 + N-acetylglucosamine + sulfate  (lysosome)
   Genes: HEXB or HEXD or HEXA

49. HMR_7403, EC 3.2.1.52
   2 H2O + keratan sulfate I, degradation product 21 → H+ + keratan sulfate I, degradation product 23 + N-acetylglucosamine + sulfate  (lysosome)
   Genes: HEXB or HEXD or HEXA

50. HMR_7398, EC 3.2.1.52
   2 H2O + keratan sulfate I, degradation product 18 → H+ + keratan sulfate I, degradation product 20 + N-acetylglucosamine + sulfate  (lysosome)
   Genes: HEXB or HEXD or HEXA

51. HMR_7395, EC 3.2.1.52
   2 H2O + keratan sulfate I, degradation product 15 → H+ + keratan sulfate I, degradation product 17 + N-acetylglucosamine + sulfate  (lysosome)
   Genes: HEXB or HEXD or HEXA

52. HMR_7391, EC 3.2.1.52
   2 H2O + keratan sulfate I, degradation product 12 → H+ + keratan sulfate I, degradation product 14 + N-acetylglucosamine + sulfate  (lysosome)
   Genes: HEXB or HEXD or HEXA

53. HMR_7387, EC 3.2.1.52
   2 H2O + keratan sulfate I, degradation product 9 → H+ + keratan sulfate I, degradation product 11 + N-acetylglucosamine + sulfate  (lysosome)
   Genes: HEXB or HEXD or HEXA

54. HMR_7382, EC 3.2.1.52
   3 H2O + keratan sulfate I, degradation product 6 → H+ + keratan sulfate I, degradation product 8 + 2 N-acetylglucosamine + sulfate  (lysosome)
   Genes: HEXB or HEXD or HEXA

55. HMR_7455, EC 3.1.6.4, 3.2.1.18, 3.2.1.23, 3.4.16.5
   H2O + keratan sulfate II (core 2-linked) → keratan sulfate II (core 2-linked), degradation product 1 + N-acetylneuraminate  (lysosome)
   Genes: CTSA or GALNS or GLB1 or NEU1

56. HMR_7456, EC 3.1.6.4, 3.2.1.18, 3.2.1.23, 3.4.16.5
   H2O + keratan sulfate II (core 2-linked), degradation product 1 → H+ + keratan sulfate II (core 2-linked), degradation product 2 + sulfate  (lysosome)
   Genes: CTSA or GALNS or GLB1 or NEU1

57. HMR_7457, EC 3.1.6.4, 3.2.1.18, 3.2.1.23, 3.4.16.5
   2 H2O + keratan sulfate II (core 2-linked), degradation product 2 → 2 galactose + keratan sulfate II (core 2-linked), degradation product 3  (lysosome)
   Genes: CTSA or GALNS or GLB1 or NEU1

58. HMR_7458, EC 3.1.6.14
   H2O + keratan sulfate II (core 2-linked), degradation product 3 → H+ + keratan sulfate II (core 2-linked), degradation product 4 + sulfate  (lysosome)
   Genes: GNS

59. HMR_7460, EC 3.2.1.52
   H2O + keratan sulfate II (core 2-linked), degradation product 4 → keratan sulfate II (core 2-linked), degradation product 5 + N-acetylglucosamine  (lysosome)
   Genes: HEXB or HEXD or HEXA

60. HMR_7461, EC 3.1.6.4, 3.2.1.18, 3.2.1.23, 3.4.16.5
   H2O + keratan sulfate II (core 2-linked), degradation product 5 → galactose + keratan sulfate II (core 2-linked), degradation product 6  (lysosome)
   Genes: CTSA or GALNS or GLB1 or NEU1

61. HMR_7462, EC 3.2.1.52
   2 H2O + keratan sulfate II (core 2-linked), degradation product 6 → H+ + keratan sulfate II (core 2-linked), degradation product 8 + N-acetylglucosamine + sulfate  (lysosome)
   Genes: HEXB or HEXD or HEXA

62. HMR_7465, EC 3.1.6.4, 3.2.1.18, 3.2.1.23, 3.4.16.5
   H2O + keratan sulfate II (core 2-linked), degradation product 8 → galactose + keratan sulfate II (core 2-linked), degradation product 9  (lysosome)
   Genes: CTSA or GALNS or GLB1 or NEU1

63. HMR_7466, EC 3.2.1.52
   H2O + keratan sulfate II (core 2-linked), degradation product 9 → F1alpha + N-acetylglucosamine  (lysosome)
   Genes: HEXB or HEXD or HEXA

64. HMR_7467, EC 3.1.6.4, 3.2.1.18, 3.2.1.23, 3.4.16.5
   F1alpha + H2O → core 6 + galactose  (lysosome)
   Genes: CTSA or GALNS or GLB1 or NEU1

65. HMR_7468
   core 6 + H2O → N-acetylglucosamine + Tn-antigen  (lysosome)

66. Alpha-N-Acetylgalactosaminidase (HMR_7469), EC 3.2.1.49
   H+ + Tn-antigen + UDP → [protein]-L-serine + UDP-N-acetyl-D-galactosamine  (lysosome)
   Genes: NAGA

67. N-Acetylgalactosaminidase, Alpha- (NAGA2ly), EC 3.2.1.49
   H+ + Tn-antigen + UDP → UDP-N-acetyl-D-galactosamine + Protein-Linked Serine Or Threonine Residue (O-Glycosylation Site)  (lysosome)
   Genes: NAGA
   Evidence: PMID 2174888, 2551294

68. HMR_7463, EC 3.1.6.14
   H2O + keratan sulfate II (core 2-linked), degradation product 6 → H+ + keratan sulfate II (core 2-linked), degradation product 7 + sulfate  (lysosome)
   Genes: GNS

69. HMR_7464, EC 3.2.1.52
   H2O + keratan sulfate II (core 2-linked), degradation product 7 → keratan sulfate II (core 2-linked), degradation product 8 + N-acetylglucosamine  (lysosome)
   Genes: HEXB or HEXD or HEXA

70. HMR_7459, EC 3.2.1.52
   2 H2O + keratan sulfate II (core 2-linked), degradation product 3 → H+ + keratan sulfate II (core 2-linked), degradation product 5 + N-acetylglucosamine + sulfate  (lysosome)
   Genes: HEXB or HEXD or HEXA

71. HMR_7484, EC 3.1.6.4, 3.2.1.18, 3.2.1.23, 3.4.16.5
   H2O + keratan sulfate II (core 4-linked) → keratan sulfate II (core 4-linked), degradation product 1 + N-acetylneuraminate  (lysosome)
   Genes: CTSA or GALNS or GLB1 or NEU1

72. HMR_7485, EC 3.1.6.4, 3.2.1.18, 3.2.1.23, 3.4.16.5
   H2O + keratan sulfate II (core 4-linked), degradation product 1 → H+ + keratan sulfate II (core 4-linked), degradation product 2 + sulfate  (lysosome)
   Genes: CTSA or GALNS or GLB1 or NEU1

73. HMR_7486, EC 3.1.6.4, 3.2.1.18, 3.2.1.23, 3.4.16.5
   2 H2O + keratan sulfate II (core 4-linked), degradation product 2 → 2 galactose + keratan sulfate II (core 4-linked), degradation product 3  (lysosome)
   Genes: CTSA or GALNS or GLB1 or NEU1

74. HMR_7487, EC 3.1.6.14
   H2O + keratan sulfate II (core 4-linked), degradation product 3 → H+ + keratan sulfate II (core 4-linked), degradation product 4 + sulfate  (lysosome)
   Genes: GNS

75. HMR_7489, EC 3.2.1.52
   2 H2O + keratan sulfate II (core 4-linked), degradation product 4 → keratan sulfate II (core 2-linked), degradation product 5 + 2 N-acetylglucosamine  (lysosome)
   Genes: HEXB or HEXD or HEXA

76. HMR_7488, EC 3.2.1.52
   3 H2O + keratan sulfate II (core 4-linked), degradation product 3 → H+ + keratan sulfate II (core 2-linked), degradation product 5 + 2 N-acetylglucosamine + sulfate  (lysosome)
   Genes: HEXB or HEXD or HEXA